cholesterol biosynthesis (diatoms) in Hyphomicrobium nitrativorans
Subsystem of Hyphomicrobium-nitrativorans (paromita98/RECONSTRUCTION-OF-GENOME-SCALE-METABOLIC-MODEL), a genome-scale metabolic model of Hyphomicrobium nitrativorans. It holds 4 reactions and 1 gene.

1. 5alpha-cholest-7-en-3beta-ol, NADH:oxygen 5-oxidoreductase (rxn02371_c0), EC 1.14.19.20, 1.14.21.6
   H+ + O2 + NADH + Lathosterol => 2 H2O + NAD + Provitamin D3  (cytosol)
   Genes: NC_022997_1_414423_413584

2. 5alpha-cholest-7-en-3beta-ol, NADPH:oxygen 5-oxidoreductase (rxn04993_c0), EC 1.14.19.20, 1.14.21.6
   H+ + O2 + NADPH + Lathosterol => 2 H2O + NADP + Provitamin D3  (cytosol)
   Genes: NC_022997_1_414423_413584

3. 5alpha-cholest-7-en-3beta-ol, NAD(P)H:oxygen 5-oxidoreductase (rxn07336_c0), EC 1.14.19.20, 1.14.21.6
   NADP + Episterol <=> NADPH + 5,7,24(28)-Ergostatrienol  (cytosol)
   Genes: NC_022997_1_414423_413584

4. 5alpha-cholest-7-en-3beta-ol, NAD(P)H:oxygen 5-oxidoreductase (rxn15679_c0), EC 1.14.19.20, 1.14.21.6
   NADP + Episterol <=> H+ + NADPH + 5-Dehydroepisterol  (cytosol)
   Genes: NC_022997_1_414423_413584